AGORA2 Bacteroides ovatus 3 8 47FAA: Fatty acid synthesis
Organism: Bacteroides ovatus 3 8 47FAA
110 reactions and 23 genes.

1. 2-methylpropionyl-ACPmalonyl-[acyl-carrier-protein] C-acyltransferase (decarboxylating) (3OAS2M3), EC 2.3.1.41
   2-methylpropionyl-ACP,isobutyryl-ACP + H+ + Malonyl-[acyl-carrier protein] => 4-methyl-3-oxo-pentanoyl-ACP + acyl carrier protein + CO2  (cytosol)
   Genes: (HMPREF1017_RS09110 or HMPREF1017_RS06490) and (HMPREF1017_RS01165 or HMPREF1017_RS09645 or HMPREF1017_RS09655)

2. 4-methyl-3-oxo-pentanoyl-ACPNADP+ oxidoreductase (3OAR4M5), EC 1.1.1.100
   4-methyl-3-oxo-pentanoyl-ACP + H+ + NADPH <=> 4-methyl-3-hydroxy-pentanoyl-ACP + NADP+  (cytosol)
   Genes: HMPREF1017_RS11910 or HMPREF1017_RS09640 or HMPREF1017_RS03775 or HMPREF1017_RS09690

3. 3-methylbutanoyl-ACPmalonyl-[acyl-carrier-protein] C-acyltransferase (decarboxylating) (3OAS3M4), EC 2.3.1.41
   3-methylbutanoyl-ACP,isovaleryl-ACP + H+ + Malonyl-[acyl-carrier protein] => 5-methyl-3-oxo-hexanoyl-ACP + acyl carrier protein + CO2  (cytosol)
   Genes: (HMPREF1017_RS06490 or HMPREF1017_RS09110) and (HMPREF1017_RS01165 or HMPREF1017_RS09645 or HMPREF1017_RS09655)

4. 5-methyl-3-oxo-hexanoyl-ACPNADP+ oxidoreductase (3OAR5M6), EC 1.1.1.100
   5-methyl-3-oxo-hexanoyl-ACP + H+ + NADPH <=> 5-methyl-3-hydroxy-hexanoyl-ACP + NADP+  (cytosol)
   Genes: HMPREF1017_RS09690 or HMPREF1017_RS03775 or HMPREF1017_RS09640 or HMPREF1017_RS11910

5. 5-methyl-3-hydroxy-hexanoyl-ACP hydro-lyase (3HAD5M6), EC 4.2.1.59
   5-methyl-3-hydroxy-hexanoyl-ACP => 5-methyl-trans-hex-2-enoyl-ACP + H2O  (cytosol)

6. 5-methyl-trans-hex-2-enoyl-ACPNAD+ oxidoreductase (A-specific) (EAR5M6x), EC 1.3.1.9
   5-methyl-trans-hex-2-enoyl-ACP + H+ + NADH => 5-methyl-hexanoyl-ACP + NAD+  (cytosol)
   Genes: HMPREF1017_RS13835

7. 5-methyl-hexanoyl-ACPmalonyl-[acyl-carrier-protein] C-acyltransferase (decarboxylating) (3OAS5M6), EC 2.3.1.41
   5-methyl-hexanoyl-ACP + H+ + Malonyl-[acyl-carrier protein] => 7-methyl-3-oxo-octanoyl-ACP + acyl carrier protein + CO2  (cytosol)
   Genes: (HMPREF1017_RS09655 or HMPREF1017_RS09645 or HMPREF1017_RS01165) and (HMPREF1017_RS09110 or HMPREF1017_RS06490)

8. 7-methyl-3-oxo-octanoyl-ACPNADP+ oxidoreductase (3OAR7M8), EC 1.1.1.100
   7-methyl-3-oxo-octanoyl-ACP + H+ + NADPH <=> 7-methyl-3-hydroxy-octanoyl-ACP + NADP+  (cytosol)
   Genes: HMPREF1017_RS03775 or HMPREF1017_RS09690 or HMPREF1017_RS11910 or HMPREF1017_RS09640

9. 7-methyl-3-hydroxy-octanoyl-ACP hydro-lyase (3HAD7M8), EC 4.2.1.59
   7-methyl-3-hydroxy-octanoyl-ACP => 7-methyl-trans-oct-2-enoyl-ACP + H2O  (cytosol)

10. 7-methyl-trans-oct-2-enoyl-ACPNAD+ oxidoreductase (A-specific) (EAR7M8x), EC 1.3.1.9
   7-methyl-trans-oct-2-enoyl-ACP + H+ + NADH => 7-methyl-octanoyl-ACP + NAD+  (cytosol)
   Genes: HMPREF1017_RS13835

11. 7-methyl-octanoyl-ACPmalonyl-[acyl-carrier-protein] C-acyltransferase (decarboxylating) (3OAS7M8), EC 2.3.1.41
   7-methyl-octanoyl-ACP + H+ + Malonyl-[acyl-carrier protein] => 9-methyl-3-oxo-decanoyl-ACP + acyl carrier protein + CO2  (cytosol)
   Genes: (HMPREF1017_RS09110 or HMPREF1017_RS06490) and (HMPREF1017_RS09645 or HMPREF1017_RS01165 or HMPREF1017_RS09655)

12. 9-methyl-3-oxo-decanoyl-ACPNADP+ oxidoreductase (3OAR9M10), EC 1.1.1.100
   9-methyl-3-oxo-decanoyl-ACP + H+ + NADPH <=> 9-methyl-3-hydroxy-decanoyl-ACP + NADP+  (cytosol)
   Genes: HMPREF1017_RS03775 or HMPREF1017_RS09690 or HMPREF1017_RS11910 or HMPREF1017_RS09640

13. 9-methyl-3-hydroxy-decanoyl-ACP hydro-lyase (3HAD9M10), EC 4.2.1.59
   9-methyl-3-hydroxy-decanoyl-ACP => 9-methyl-trans-dec-2-enoyl-ACP + H2O  (cytosol)

14. 9-methyl-trans-dec-2-enoyl-ACPNAD+ oxidoreductase (A-specific) (EAR9M10x), EC 1.3.1.9
   9-methyl-trans-dec-2-enoyl-ACP + H+ + NADH => 9-methyl-decanoyl-ACP + NAD+  (cytosol)
   Genes: HMPREF1017_RS13835

15. 9-methyl-decanoyl-ACPmalonyl-[acyl-carrier-protein] C-acyltransferase (decarboxylating) (3OAS9M10), EC 2.3.1.41
   9-methyl-decanoyl-ACP + H+ + Malonyl-[acyl-carrier protein] => 11-methyl-3-oxo-dodecanoyl-ACP + acyl carrier protein + CO2  (cytosol)
   Genes: (HMPREF1017_RS09110 or HMPREF1017_RS06490) and (HMPREF1017_RS01165 or HMPREF1017_RS09645 or HMPREF1017_RS09655)

16. 11-methyl-3-oxo-dodecanoyl-ACPNADP+ oxidoreductase (3OAR11M12), EC 1.1.1.100
   11-methyl-3-oxo-dodecanoyl-ACP + H+ + NADPH <=> 11-methyl-3-hydroxy-dodecanoyl-ACP + NADP+  (cytosol)
   Genes: HMPREF1017_RS09690 or HMPREF1017_RS03775 or HMPREF1017_RS09640 or HMPREF1017_RS11910

17. 11-methyl-3-hydroxy-dodecanoyl-ACP hydro-lyase (3HAD11M12), EC 4.2.1.59
   11-methyl-3-hydroxy-dodecanoyl-ACP => 11-methyl-trans-dodec-2-enoyl-ACP + H2O  (cytosol)

18. 11-methyl-trans-dodec-2-enoyl-ACPNAD+ oxidoreductase (A-specific) (EAR11M12x), EC 1.3.1.9
   11-methyl-trans-dodec-2-enoyl-ACP + H+ + NADH => 11-methyl-dodecanoyl-ACP + NAD+  (cytosol)
   Genes: HMPREF1017_RS13835

19. 11-methyl-dodecanoyl-ACPmalonyl-[acyl-carrier-protein] C-acyltransferase (decarboxylating) (3OAS11M12), EC 2.3.1.41
   11-methyl-dodecanoyl-ACP + H+ + Malonyl-[acyl-carrier protein] => 13-methyl-3-oxo-tetra-decanoyl-ACP + acyl carrier protein + CO2  (cytosol)
   Genes: (HMPREF1017_RS06490 or HMPREF1017_RS09110) and (HMPREF1017_RS01165 or HMPREF1017_RS09645 or HMPREF1017_RS09655)

20. 13-methyl-3-oxo-tetra-decanoyl-ACPNADP+ oxidoreductase (3OAR13M14), EC 1.1.1.100
   13-methyl-3-oxo-tetra-decanoyl-ACP + H+ + NADPH <=> 13-methyl-3-hydroxy-tetra-decanoyl-ACP + NADP+  (cytosol)
   Genes: HMPREF1017_RS11910 or HMPREF1017_RS09640 or HMPREF1017_RS03775 or HMPREF1017_RS09690

21. 13-methyl-3-hydroxy-tetra-decanoyl-ACP hydro-lyase (3HAD13M14), EC 4.2.1.59
   13-methyl-3-hydroxy-tetra-decanoyl-ACP => 13-methyl-trans-tetra-dec-2-enoyl-ACP + H2O  (cytosol)

22. 13-methyl-trans-tetra-dec-2-enoyl-ACPNAD+ oxidoreductase (A-specific) (EAR13M14x), EC 1.3.1.9
   13-methyl-trans-tetra-dec-2-enoyl-ACP + H+ + NADH => 13-methyl-tetra-decanoyl-ACP + NAD+  (cytosol)
   Genes: HMPREF1017_RS13835

23. 13-methyl-tetra-decanoyl-ACPmalonyl-[acyl-carrier-protein] C-acyltransferase (decarboxylating) (3OAS13M14), EC 2.3.1.41
   13-methyl-tetra-decanoyl-ACP + H+ + Malonyl-[acyl-carrier protein] => 15-methyl-3-oxo-hexa-decanoyl-ACP + acyl carrier protein + CO2  (cytosol)
   Genes: (HMPREF1017_RS09645 or HMPREF1017_RS01165 or HMPREF1017_RS09655) and (HMPREF1017_RS06490 or HMPREF1017_RS09110)

24. 15-methyl-3-oxo-hexa-decanoyl-ACPNADP+ oxidoreductase (3OAR15M16), EC 1.1.1.100
   15-methyl-3-oxo-hexa-decanoyl-ACP + H+ + NADPH <=> 15-methyl-3-hydroxy-hexa-decanoyl-ACP + NADP+  (cytosol)
   Genes: HMPREF1017_RS11910 or HMPREF1017_RS09640 or HMPREF1017_RS03775 or HMPREF1017_RS09690

25. 15-methyl-3-hydroxy-hexa-decanoyl-ACP hydro-lyase (3HAD15M16), EC 4.2.1.59
   15-methyl-3-hydroxy-hexa-decanoyl-ACP => 15-methyl-trans-hexa-dec-2-enoyl-ACP + H2O  (cytosol)

26. 15-methyl-trans-hexa-dec-2-enoyl-ACPNAD+ oxidoreductase (A-specific) (EAR15M16x), EC 1.3.1.9
   15-methyl-trans-hexa-dec-2-enoyl-ACP + H+ + NADH => 15-methyl-hexa-decanoyl-ACP + NAD+  (cytosol)
   Genes: HMPREF1017_RS13835

27. 4-methyl-3-oxo-hexanoyl-ACPmalonyl-[acyl-carrier-protein] C-acyltransferase (decarboxylating) (3OAS4M3O6), EC 2.3.1.41
   2-methylbutanoyl-ACP,2-methylbutyryl-ACP + H+ + Malonyl-[acyl-carrier protein] => 4-methyl-3-oxo-hexanoyl-ACP + acyl carrier protein + CO2  (cytosol)
   Genes: (HMPREF1017_RS06490 or HMPREF1017_RS09110) and (HMPREF1017_RS09655 or HMPREF1017_RS09645 or HMPREF1017_RS01165)

28. 4-methyl-3-oxo-hexanoyl-ACPNADP+ oxidoreductase (3OAR4M6), EC 1.1.1.100
   4-methyl-3-oxo-hexanoyl-ACP + H+ + NADPH <=> 4-methyl-3-hydroxy-hexanoyl-ACP + NADP+  (cytosol)
   Genes: HMPREF1017_RS09690 or HMPREF1017_RS03775 or HMPREF1017_RS09640 or HMPREF1017_RS11910

29. 4-methyl-3-hydroxy-hexanoyl-ACP hydro-lyase (3HAD4M6), EC 4.2.1.59
   4-methyl-3-hydroxy-hexanoyl-ACP => 4-methyl-trans-hex-2-enoyl-ACP + H2O  (cytosol)

30. 4-methyl-trans-hex-2-enoyl-ACPNAD+ oxidoreductase (A-specific) (EAR4M6x), EC 1.3.1.9
   4-methyl-trans-hex-2-enoyl-ACP + H+ + NADH => 4-methyl-hexanoyl-ACP + NAD+  (cytosol)
   Genes: HMPREF1017_RS13835

31. 4-methyl-hexanoyl-ACPmalonyl-[acyl-carrier-protein] C-acyltransferase (decarboxylating) (3OAS4M6), EC 2.3.1.41
   4-methyl-hexanoyl-ACP + H+ + Malonyl-[acyl-carrier protein] => 6-methyl-3-oxo-octanoyl-ACP + acyl carrier protein + CO2  (cytosol)
   Genes: (HMPREF1017_RS09655 or HMPREF1017_RS09645 or HMPREF1017_RS01165) and (HMPREF1017_RS06490 or HMPREF1017_RS09110)

32. 6-methyl-3-oxo-octanoyl-ACPNADP+ oxidoreductase (3OAR6M8), EC 1.1.1.100
   6-methyl-3-oxo-octanoyl-ACP + H+ + NADPH <=> 6-methyl-3-hydroxy-octanoyl-ACP + NADP+  (cytosol)
   Genes: HMPREF1017_RS09690 or HMPREF1017_RS03775 or HMPREF1017_RS09640 or HMPREF1017_RS11910

33. 6-methyl-3-hydroxy-octanoyl-ACP hydro-lyase (3HAD6M8), EC 4.2.1.59
   6-methyl-3-hydroxy-octanoyl-ACP => 6-methyl-trans-oct-2-enoyl-ACP + H2O  (cytosol)

34. 6-methyl-trans-oct-2-enoyl-ACPNAD+ oxidoreductase (A-specific) (EAR6M8x), EC 1.3.1.9
   6-methyl-trans-oct-2-enoyl-ACP + H+ + NADH => 6-methyl-octanoyl-ACP + NAD+  (cytosol)
   Genes: HMPREF1017_RS13835

35. 6-methyl-octanoyl-ACPmalonyl-[acyl-carrier-protein] C-acyltransferase (decarboxylating) (3OAS6M8), EC 2.3.1.41
   6-methyl-octanoyl-ACP + H+ + Malonyl-[acyl-carrier protein] => 8-methyl-3-oxo-decanoyl-ACP + acyl carrier protein + CO2  (cytosol)
   Genes: (HMPREF1017_RS09655 or HMPREF1017_RS01165 or HMPREF1017_RS09645) and (HMPREF1017_RS09110 or HMPREF1017_RS06490)

36. 8-methyl-3-oxo-decanoyl-ACPNADP+ oxidoreductase (3OAR8M10), EC 1.1.1.100
   8-methyl-3-oxo-decanoyl-ACP + H+ + NADPH <=> 8-methyl-3-hydroxy-decanoyl-ACP + NADP+  (cytosol)
   Genes: HMPREF1017_RS09690 or HMPREF1017_RS03775 or HMPREF1017_RS09640 or HMPREF1017_RS11910

37. 8-methyl-3-hydroxy-decanoyl-ACP hydro-lyase (3HAD8M10), EC 4.2.1.59
   8-methyl-3-hydroxy-decanoyl-ACP => 8-methyl-trans-dec-2-enoyl-ACP + H2O  (cytosol)

38. 8-methyl-trans-dec-2-enoyl-ACPNAD+ oxidoreductase (A-specific) (EAR8M10x), EC 1.3.1.9
   8-methyl-trans-dec-2-enoyl-ACP + H+ + NADH => 8-methyl-decanoyl-ACP + NAD+  (cytosol)
   Genes: HMPREF1017_RS13835

39. 8-methyl-decanoyl-ACPmalonyl-[acyl-carrier-protein] C-acyltransferase (decarboxylating) (3OAS8M10), EC 2.3.1.41
   8-methyl-decanoyl-ACP + H+ + Malonyl-[acyl-carrier protein] => 10-methyl-3-oxo-dodecanoyl-ACP + acyl carrier protein + CO2  (cytosol)
   Genes: (HMPREF1017_RS09645 or HMPREF1017_RS01165 or HMPREF1017_RS09655) and (HMPREF1017_RS09110 or HMPREF1017_RS06490)

40. 10-methyl-3-oxo-dodecanoyl-ACPNADP+ oxidoreductase (3OAR10M12), EC 1.1.1.100
   10-methyl-3-oxo-dodecanoyl-ACP + H+ + NADPH <=> 10-methyl-3-hydroxy-dodecanoyl-ACP + NADP+  (cytosol)
   Genes: HMPREF1017_RS09640 or HMPREF1017_RS11910 or HMPREF1017_RS09690 or HMPREF1017_RS03775

41. 10-methyl-3-hydroxy-dodecanoyl-ACP hydro-lyase (3HAD10M12), EC 4.2.1.59
   10-methyl-3-hydroxy-dodecanoyl-ACP => 10-methyl-trans-dodec-2-enoyl-ACP + H2O  (cytosol)

42. 10-methyl-trans-dodec-2-enoyl-ACPNAD+ oxidoreductase (A-specific) (EAR10M12x), EC 1.3.1.9
   10-methyl-trans-dodec-2-enoyl-ACP + H+ + NADH => 10-methyl-dodecanoyl-ACP + NAD+  (cytosol)
   Genes: HMPREF1017_RS13835

43. 10-methyl-dodecanoyl-ACPmalonyl-[acyl-carrier-protein] C-acyltransferase (decarboxylating) (3OAS10M12), EC 2.3.1.41
   10-methyl-dodecanoyl-ACP + H+ + Malonyl-[acyl-carrier protein] => 12-methyl-3-oxo-tetra-decanoyl-ACP + acyl carrier protein + CO2  (cytosol)
   Genes: (HMPREF1017_RS09655 or HMPREF1017_RS01165 or HMPREF1017_RS09645) and (HMPREF1017_RS06490 or HMPREF1017_RS09110)

44. 12-methyl-3-oxo-tetra-decanoyl-ACPNADP+ oxidoreductase (3OAR12M14), EC 1.1.1.100
   12-methyl-3-oxo-tetra-decanoyl-ACP + H+ + NADPH <=> 12-methyl-3-hydroxy-tetra-decanoyl-ACP + NADP+  (cytosol)
   Genes: HMPREF1017_RS09690 or HMPREF1017_RS03775 or HMPREF1017_RS09640 or HMPREF1017_RS11910

45. 12-methyl-3-hydroxy-tetra-decanoyl-ACP hydro-lyase (3HAD12M14), EC 4.2.1.59
   12-methyl-3-hydroxy-tetra-decanoyl-ACP => 12-methyl-trans-tetra-dec-2-enoyl-ACP + H2O  (cytosol)

46. 12-methyl-trans-tetra-dec-2-enoyl-ACPNAD+ oxidoreductase (A-specific) (EAR12M14x), EC 1.3.1.9
   12-methyl-trans-tetra-dec-2-enoyl-ACP + H+ + NADH => 12-methyl-tetra-decanoyl-ACP + NAD+  (cytosol)
   Genes: HMPREF1017_RS13835

47. 12-methyl-tetra-decanoyl-ACPmalonyl-[acyl-carrier-protein] C-acyltransferase (decarboxylating) (3OAS12M14), EC 2.3.1.41
   12-methyl-tetra-decanoyl-ACP + H+ + Malonyl-[acyl-carrier protein] => 14-methyl-3-oxo-hexa-decanoyl-ACP + acyl carrier protein + CO2  (cytosol)
   Genes: (HMPREF1017_RS06490 or HMPREF1017_RS09110) and (HMPREF1017_RS09655 or HMPREF1017_RS01165 or HMPREF1017_RS09645)

48. 14-methyl-3-oxo-hexa-decanoyl-ACPNADP+ oxidoreductase (3OAR14M16), EC 1.1.1.100
   14-methyl-3-oxo-hexa-decanoyl-ACP + H+ + NADPH <=> 14-methyl-3-hydroxy-hexa-decanoyl-ACP + NADP+  (cytosol)
   Genes: HMPREF1017_RS09640 or HMPREF1017_RS11910 or HMPREF1017_RS09690 or HMPREF1017_RS03775

49. 14-methyl-3-hydroxy-hexa-decanoyl-ACP hydro-lyase (3HAD14M16), EC 4.2.1.59
   14-methyl-3-hydroxy-hexa-decanoyl-ACP => 14-methyl-trans-hexa-dec-2-enoyl-ACP + H2O  (cytosol)

50. 14-methyl-trans-hexa-dec-2-enoyl-ACPNAD+ oxidoreductase (A-specific) (EAR14M16x), EC 1.3.1.9
   14-methyl-trans-hexa-dec-2-enoyl-ACP + H+ + NADH => 14-methyl-hexa-decanoyl-ACP + NAD+  (cytosol)
   Genes: HMPREF1017_RS13835

51. 10-methyl-trans-undec-2-enoyl-ACPNAD+ oxidoreductase (A-specific) (EAR10M11x), EC 1.3.1.9
   10-methyl-trans-undec-2-enoyl-ACP + H+ + NADH => 10-methyl-undecanoyl-ACP + NAD+  (cytosol)
   Genes: HMPREF1017_RS13835

52. 10-methyl-undecanoyl-ACPmalonyl-[acyl-carrier-protein] C-acyltransferase (decarboxylating) (3OAS10M11), EC 2.3.1.41
   10-methyl-undecanoyl-ACP + H+ + Malonyl-[acyl-carrier protein] => 12-methyl-3-oxo-tridecanoyl-ACP + acyl carrier protein + CO2  (cytosol)
   Genes: (HMPREF1017_RS06490 or HMPREF1017_RS09110) and (HMPREF1017_RS09645 or HMPREF1017_RS01165 or HMPREF1017_RS09655)

53. 12-methyl-3-oxo-tridecanoyl-ACPNADP+ oxidoreductase (3OAR12M13), EC 1.1.1.100
   12-methyl-3-oxo-tridecanoyl-ACP + H+ + NADPH <=> 12-methyl-3-hydroxy-tridecanoyl-ACP + NADP+  (cytosol)
   Genes: HMPREF1017_RS03775 or HMPREF1017_RS09690 or HMPREF1017_RS11910 or HMPREF1017_RS09640

54. 12-methyl-trans-tridec-2-enoyl-ACPNAD+ oxidoreductase (A-specific) (EAR12M13x), EC 1.3.1.9
   12-methyl-trans-tridec-2-enoyl-ACP + H+ + NADH => 12-methyl-tridecanoyl-ACP + NAD+  (cytosol)
   Genes: HMPREF1017_RS13835

55. 12-methyl-tridecanoyl-ACPmalonyl-[acyl-carrier-protein] C-acyltransferase (decarboxylating) (3OAS12M13), EC 2.3.1.41
   12-methyl-tridecanoyl-ACP + H+ + Malonyl-[acyl-carrier protein] => 14-methyl-3-oxo-pentadecanoyl-ACP + acyl carrier protein + CO2  (cytosol)
   Genes: (HMPREF1017_RS06490 or HMPREF1017_RS09110) and (HMPREF1017_RS09655 or HMPREF1017_RS09645 or HMPREF1017_RS01165)

56. 14-methyl-3-oxo-pentadecanoyl-ACPNADP+ oxidoreductase (3OAR14M15), EC 1.1.1.100
   14-methyl-3-oxo-pentadecanoyl-ACP + H+ + NADPH <=> 14-methyl-3-hydroxy-pentadecanoyl-ACP + NADP+  (cytosol)
   Genes: HMPREF1017_RS09690 or HMPREF1017_RS03775 or HMPREF1017_RS09640 or HMPREF1017_RS11910

57. 14-methyl-trans-pentadec-2-enoyl-ACPNAD+ oxidoreductase (A-specific) (EAR14M15x), EC 1.3.1.9
   14-methyl-trans-pentadec-2-enoyl-ACP + H+ + NADH => 14-methyl-pentadecanoyl-ACP + NAD+  (cytosol)
   Genes: HMPREF1017_RS13835

58. 4-methyl-trans-pent-2-enoyl-ACPNAD+ oxidoreductase (A-specific) (EAR4M5x), EC 1.3.1.9
   4-methyl-trans-pent-2-enoyl-ACP + H+ + NADH => 4-methyl-pentanoyl-ACP + NAD+  (cytosol)
   Genes: HMPREF1017_RS13835

59. 4-methyl-pentanoyl-ACPmalonyl-[acyl-carrier-protein] C-acyltransferase (decarboxylating) (3OAS4M5), EC 2.3.1.41
   4-methyl-pentanoyl-ACP + H+ + Malonyl-[acyl-carrier protein] => 6-methyl-3-oxo-heptanoyl-ACP + acyl carrier protein + CO2  (cytosol)
   Genes: (HMPREF1017_RS09110 or HMPREF1017_RS06490) and (HMPREF1017_RS09655 or HMPREF1017_RS09645 or HMPREF1017_RS01165)

60. 6-methyl-3-oxo-heptanoyl-ACPNADP+ oxidoreductase (3OAR6M7), EC 1.1.1.100
   6-methyl-3-oxo-heptanoyl-ACP + H+ + NADPH <=> 6-methyl-3-hydroxy-heptanoyl-ACP + NADP+  (cytosol)
   Genes: HMPREF1017_RS09640 or HMPREF1017_RS11910 or HMPREF1017_RS09690 or HMPREF1017_RS03775

61. 6-methyl-trans-hept-2-enoyl-ACPNAD+ oxidoreductase (A-specific) (EAR6M7x), EC 1.3.1.9
   6-methyl-trans-hept-2-enoyl-ACP + H+ + NADH => 6-methyl-heptanoyl-ACP + NAD+  (cytosol)
   Genes: HMPREF1017_RS13835

62. 6-methyl-heptanoyl-ACPmalonyl-[acyl-carrier-protein] C-acyltransferase (decarboxylating) (3OAS6M7), EC 2.3.1.41
   6-methyl-heptanoyl-ACP + H+ + Malonyl-[acyl-carrier protein] => 8-methyl-3-oxo-nonanoyl-ACP + acyl carrier protein + CO2  (cytosol)
   Genes: (HMPREF1017_RS06490 or HMPREF1017_RS09110) and (HMPREF1017_RS09655 or HMPREF1017_RS09645 or HMPREF1017_RS01165)

63. 8-methyl-3-oxo-nonanoyl-ACPNADP+ oxidoreductase (3OAR8M9), EC 1.1.1.100
   8-methyl-3-oxo-nonanoyl-ACP + H+ + NADPH <=> 8-methyl-3-hydroxy-nonanoyl-ACP + NADP+  (cytosol)
   Genes: HMPREF1017_RS09640 or HMPREF1017_RS11910 or HMPREF1017_RS09690 or HMPREF1017_RS03775

64. 8-methyl-trans-non-2-enoyl-ACPNAD+ oxidoreductase (A-specific) (EAR8M9x), EC 1.3.1.9
   8-methyl-trans-non-2-enoyl-ACP + H+ + NADH => 8-methyl-nonanoyl-ACP + NAD+  (cytosol)
   Genes: HMPREF1017_RS13835

65. 8-methyl-nonanoyl-ACPmalonyl-[acyl-carrier-protein] C-acyltransferase (decarboxylating) (3OAS8M9), EC 2.3.1.41
   8-methyl-nonanoyl-ACP + H+ + Malonyl-[acyl-carrier protein] => 10-methyl-3-oxo-undecanoyl-ACP + acyl carrier protein + CO2  (cytosol)
   Genes: (HMPREF1017_RS09110 or HMPREF1017_RS06490) and (HMPREF1017_RS09655 or HMPREF1017_RS01165 or HMPREF1017_RS09645)

66. 10-methyl-3-oxo-undecanoyl-ACPNADP+ oxidoreductase (3OAR10M11), EC 1.1.1.100
   10-methyl-3-oxo-undecanoyl-ACP + H+ + NADPH <=> 10-methyl-3-hydroxy-undecanoyl-ACP + NADP+  (cytosol)
   Genes: HMPREF1017_RS09690 or HMPREF1017_RS03775 or HMPREF1017_RS09640 or HMPREF1017_RS11910

67. Fatty-Acid- Coenzyme A Ligase (Tetradecanoate) (FACOAL140i), EC 6.2.1.3
   ATP + CoA + tetradecanoate (n-C14:0) => AMP + Diphosphate + Tetradecanoyl-CoA (n-C14:0CoA)  (cytosol)
   Genes: WP_004305211.1 or HMPREF1017_RS24295 or Bovatus_RS01720 or HMPREF1017_RS04950 or HMPREF1017_RS05980 or HMPREF1017_RS10810 or Bovatus_RS04685 or HMPREF1017_RS19375 or WP_004306616.1

68. C160 Fatty Acid Activation (FACOAL160i), EC 6.2.1.3
   ATP + CoA + Hexadecanoate (n-C16:0) => AMP + Palmitoyl-CoA (n-C16:0CoA) + Diphosphate  (cytosol)
   Genes: HMPREF1017_RS24295 or WP_004305211.1 or Bovatus_RS01720 or HMPREF1017_RS05980 or HMPREF1017_RS04950 or Bovatus_RS04685 or HMPREF1017_RS10810 or HMPREF1017_RS19375 or WP_004306616.1

69. Fatty-Acid- Coenzyme A Ligase (Hexadecenoate) (FACOAL161)
   ATP + CoA + Hexadecenoate (n-C16:1) <=> AMP + Hexadecenoyl-CoA (n-C16:1CoA) + Diphosphate  (cytosol)
   Genes: HMPREF1017_RS10810 or Bovatus_RS04685 or WP_004305211.1 or HMPREF1017_RS24295 or HMPREF1017_RS04950 or Bovatus_RS01720 or HMPREF1017_RS05980 or HMPREF1017_RS19375 or WP_004306616.1

70. C180 Fatty Acid Activation (FACOAL180i), EC 6.2.1.3
   ATP + CoA + octadecanoate (n-C18:0) => AMP + Diphosphate + Stearoyl-CoA (n-C18:0CoA)  (cytosol)
   Genes: WP_004306616.1 or HMPREF1017_RS19375 or Bovatus_RS01720 or HMPREF1017_RS04950 or HMPREF1017_RS05980 or HMPREF1017_RS24295 or WP_004305211.1 or Bovatus_RS04685 or HMPREF1017_RS10810

71. C181 Fatty Acid Activation (FACOAL181i), EC 6.2.1.3
   ATP + CoA + octadecenoate (n-C18:1) => AMP + Octadecenoyl-CoA (n-C18:1CoA) + Diphosphate  (cytosol)
   Genes: HMPREF1017_RS19375 or WP_004306616.1 or Bovatus_RS04685 or HMPREF1017_RS10810 or Bovatus_RS01720 or HMPREF1017_RS04950 or HMPREF1017_RS05980 or WP_004305211.1 or HMPREF1017_RS24295

72. fatty-acid--CoA ligase (ANTEISO15) (FACOALAI15), EC 6.2.1.3
   ATP + CoA + Fatty acid (Anteiso-C15:0) <=> fa4coa,Anteiso-C15:0 CoA Anteisopentadecanoyl-CoA + AMP + Diphosphate  (cytosol)
   Genes: HMPREF1017_RS19375 or WP_004306616.1 or HMPREF1017_RS24295 or WP_004305211.1 or Bovatus_RS01720 or HMPREF1017_RS04950 or HMPREF1017_RS05980 or HMPREF1017_RS10810 or Bovatus_RS04685

73. fatty-acid--CoA ligase (ANTEISO17) (FACOALAI17), EC 6.2.1.3
   ATP + CoA + Fatty acid (Anteiso-C17:0) <=> fa12coa,Anteiso-C17:0 CoA Anteisoheptadecanoyl-CoA + AMP + Diphosphate  (cytosol)
   Genes: HMPREF1017_RS10810 or Bovatus_RS04685 or HMPREF1017_RS24295 or WP_004305211.1 or HMPREF1017_RS04950 or Bovatus_RS01720 or HMPREF1017_RS05980 or HMPREF1017_RS19375 or WP_004306616.1

74. fatty-acid--CoA ligase (ISO14) (FACOALI14), EC 6.2.1.3
   ATP + CoA + Fatty acid (Iso-C14:0) <=> AMP + fa1coa,Iso-C14:0 CoA Isotetradecanoyl-CoA + Diphosphate  (cytosol)
   Genes: HMPREF1017_RS19375 or WP_004306616.1 or Bovatus_RS04685 or HMPREF1017_RS10810 or Bovatus_RS01720 or HMPREF1017_RS04950 or HMPREF1017_RS05980 or HMPREF1017_RS24295 or WP_004305211.1

75. fatty-acid--CoA ligase (ISO15) (FACOALI15), EC 6.2.1.3
   ATP + CoA + Fatty acid (Iso-C15:0) <=> AMP + fa3coa,Iso-C15:0 CoA Isopentadecanoyl-CoA + Diphosphate  (cytosol)
   Genes: WP_004306616.1 or HMPREF1017_RS19375 or Bovatus_RS01720 or HMPREF1017_RS04950 or HMPREF1017_RS05980 or HMPREF1017_RS24295 or WP_004305211.1 or Bovatus_RS04685 or HMPREF1017_RS10810

76. fatty-acid--CoA ligase (ISO16) (FACOALI16), EC 6.2.1.3
   ATP + CoA + Fatty acid (iso-C16:0) <=> AMP + fa6coa,Iso-C16:0 CoA Isohexadecanoyl-CoA + Diphosphate  (cytosol)
   Genes: WP_004306616.1 or HMPREF1017_RS19375 or WP_004305211.1 or HMPREF1017_RS24295 or HMPREF1017_RS04950 or Bovatus_RS01720 or HMPREF1017_RS05980 or HMPREF1017_RS10810 or Bovatus_RS04685

77. fatty-acid--CoA ligase (ISO17) (FACOALI17), EC 6.2.1.3
   ATP + CoA + Fatty acid (Iso-C17:0) <=> AMP + fa11coa, Iso-C17:0 CoA Isoheptadecanoyl-CoA + Diphosphate  (cytosol)
   Genes: HMPREF1017_RS10810 or Bovatus_RS04685 or WP_004305211.1 or HMPREF1017_RS24295 or Bovatus_RS01720 or HMPREF1017_RS05980 or HMPREF1017_RS04950 or HMPREF1017_RS19375 or WP_004306616.1

78. beta-ketoacyl-ACP synthase (KAS14), EC 2.3.1.41
   Acetyl-ACP + H+ + Malonyl-[acyl-carrier protein] => acyl carrier protein + Acetoacetyl-ACP + CO2  (cytosol)
   Genes: ((HMPREF1017_RS09110 or HMPREF1017_RS06490) and (HMPREF1017_RS09655 or HMPREF1017_RS01165 or HMPREF1017_RS09645)) or HMPREF1017_RS09685 or HMPREF1017_RS02445

79. 3-oxoacyl-[acyl-carrier-protein] reductase (n-C4:0) (3OAR40), EC 1.1.1.100
   Acetoacetyl-ACP + H+ + NADPH <=> (3R)-3-Hydroxyacyl-[acyl-carrier protein] + NADP+  (cytosol)
   Genes: HMPREF1017_RS09640 or HMPREF1017_RS11910 or HMPREF1017_RS09690 or HMPREF1017_RS03775

80. 3-hydroxyacyl-[acyl-carrier-protein] dehydratase (n-C4:0) (3HAD40), EC 4.2.1.59
   (3R)-3-Hydroxyacyl-[acyl-carrier protein] => But-2-enoyl-[acyl-carrier protein] + H2O  (cytosol)

81. enoyl-[acyl-carrier-protein] reductase (NADH) (n-C4:0) (EAR40x), EC 1.3.1.9
   But-2-enoyl-[acyl-carrier protein] + H+ + NADH => Butyryl-ACP (n-C4:0ACP) + NAD+  (cytosol)
   Genes: HMPREF1017_RS13835

82. 3-oxoacyl-[acyl-carrier-protein] synthase (n-C6:0) (3OAS60), EC 2.3.1.41
   Butyryl-ACP (n-C4:0ACP) + H+ + Malonyl-[acyl-carrier protein] => 3-Oxohexanoyl-[acyl-carrier protein] + acyl carrier protein + CO2  (cytosol)
   Genes: ((HMPREF1017_RS06490 or HMPREF1017_RS09110) and (HMPREF1017_RS01165 or HMPREF1017_RS09645 or HMPREF1017_RS09655)) or HMPREF1017_RS09685 or HMPREF1017_RS02445

83. 3-oxoacyl-[acyl-carrier-protein] reductase (n-C6:0) (3OAR60), EC 1.1.1.100
   3-Oxohexanoyl-[acyl-carrier protein] + H+ + NADPH <=> (R)-3-Hydroxyhexanoyl-[acyl-carrier protein] + NADP+  (cytosol)
   Genes: HMPREF1017_RS03775 or HMPREF1017_RS09690 or HMPREF1017_RS11910 or HMPREF1017_RS09640

84. 3-hydroxyacyl-[acyl-carrier-protein] dehydratase (n-C6:0) (3HAD60), EC 4.2.1.59
   (R)-3-Hydroxyhexanoyl-[acyl-carrier protein] => H2O + trans-Hex-2-enoyl-[acyl-carrier protein]  (cytosol)

85. enoyl-[acyl-carrier-protein] reductase (NADH) (n-C6:0) (EAR60x), EC 1.3.1.9
   H+ + NADH + trans-Hex-2-enoyl-[acyl-carrier protein] => Hexanoyl-ACP (n-C6:0ACP) + NAD+  (cytosol)
   Genes: HMPREF1017_RS13835

86. 3-oxoacyl-[acyl-carrier-protein] synthase (n-C8:0) (3OAS80), EC 2.3.1.41
   H+ + Hexanoyl-ACP (n-C6:0ACP) + Malonyl-[acyl-carrier protein] => 3-Oxooctanoyl-[acyl-carrier protein] + acyl carrier protein + CO2  (cytosol)
   Genes: ((HMPREF1017_RS09655 or HMPREF1017_RS09645 or HMPREF1017_RS01165) and (HMPREF1017_RS09110 or HMPREF1017_RS06490)) or HMPREF1017_RS09685 or HMPREF1017_RS02445

87. 3-oxoacyl-[acyl-carrier-protein] reductase (n-C8:0) (3OAR80), EC 1.1.1.100
   3-Oxooctanoyl-[acyl-carrier protein] + H+ + NADPH <=> (R)-3-Hydroxyoctanoyl-[acyl-carrier protein] + NADP+  (cytosol)
   Genes: HMPREF1017_RS03775 or HMPREF1017_RS09690 or HMPREF1017_RS11910 or HMPREF1017_RS09640

88. 3-hydroxyacyl-[acyl-carrier-protein] dehydratase (n-C8:0) (3HAD80), EC 4.2.1.59
   (R)-3-Hydroxyoctanoyl-[acyl-carrier protein] => H2O + trans-Oct-2-enoyl-[acyl-carrier protein]  (cytosol)

89. enoyl-[acyl-carrier-protein] reductase (NADH) (n-C8:0) (EAR80x), EC 1.3.1.9
   H+ + NADH + trans-Oct-2-enoyl-[acyl-carrier protein] => NAD+ + Octanoyl-ACP (n-C8:0ACP)  (cytosol)
   Genes: HMPREF1017_RS13835

90. 3-oxoacyl-[acyl-carrier-protein] synthase (n-C10:0) (3OAS100), EC 2.3.1.41
   H+ + Malonyl-[acyl-carrier protein] + Octanoyl-ACP (n-C8:0ACP) => 3-Oxodecanoyl-[acyl-carrier protein] + acyl carrier protein + CO2  (cytosol)
   Genes: ((HMPREF1017_RS06490 or HMPREF1017_RS09110) and (HMPREF1017_RS01165 or HMPREF1017_RS09645 or HMPREF1017_RS09655)) or HMPREF1017_RS09685 or HMPREF1017_RS02445

91. 3-oxoacyl-[acyl-carrier-protein] reductase (n-C10:0) (3OAR100), EC 1.1.1.100
   3-Oxodecanoyl-[acyl-carrier protein] + H+ + NADPH <=> (R)-3-Hydroxydecanoyl-[acyl-carrier protein] + NADP+  (cytosol)
   Genes: HMPREF1017_RS03775 or HMPREF1017_RS09690 or HMPREF1017_RS11910 or HMPREF1017_RS09640

92. 3-hydroxyacyl-[acyl-carrier-protein] dehydratase (n-C10:0) (3HAD100), EC 4.2.1.59
   (R)-3-Hydroxydecanoyl-[acyl-carrier protein] => H2O + trans-Dec-2-enoyl-[acyl-carrier protein]  (cytosol)

93. enoyl-[acyl-carrier-protein] reductase (NADH) (n-C10:0) (EAR100x), EC 1.3.1.9
   H+ + NADH + trans-Dec-2-enoyl-[acyl-carrier protein] => Decanoyl-ACP (n-C10:0ACP) + NAD+  (cytosol)
   Genes: HMPREF1017_RS13835

94. 3-oxoacyl-[acyl-carrier-protein] synthase (n-C12:0) (3OAS120), EC 2.3.1.41
   Decanoyl-ACP (n-C10:0ACP) + H+ + Malonyl-[acyl-carrier protein] => 3-Oxododecanoyl-[acyl-carrier protein] + acyl carrier protein + CO2  (cytosol)
   Genes: ((HMPREF1017_RS06490 or HMPREF1017_RS09110) and (HMPREF1017_RS09655 or HMPREF1017_RS01165 or HMPREF1017_RS09645)) or HMPREF1017_RS09685 or HMPREF1017_RS02445

95. 3-oxoacyl-[acyl-carrier-protein] reductase (n-C12:0) (3OAR120), EC 1.1.1.100
   3-Oxododecanoyl-[acyl-carrier protein] + H+ + NADPH <=> (R)-3-Hydroxydodecanoyl-[acyl-carrier protein] + NADP+  (cytosol)
   Genes: HMPREF1017_RS09690 or HMPREF1017_RS03775 or HMPREF1017_RS09640 or HMPREF1017_RS11910

96. 3-hydroxyacyl-[acyl-carrier-protein] dehydratase (n-C12:0) (3HAD120), EC 4.2.1.59
   (R)-3-Hydroxydodecanoyl-[acyl-carrier protein] => H2O + trans-Dodec-2-enoyl-[acyl-carrier protein]  (cytosol)

97. enoyl-[acyl-carrier-protein] reductase (NADH) (n-C12:0) (EAR120x), EC 1.3.1.9
   H+ + NADH + trans-Dodec-2-enoyl-[acyl-carrier protein] => Dodecanoyl-ACP (n-C12:0ACP) + NAD+  (cytosol)
   Genes: HMPREF1017_RS13835

98. 3-oxoacyl-[acyl-carrier-protein] synthase (n-C14:0) (3OAS140), EC 2.3.1.41
   Dodecanoyl-ACP (n-C12:0ACP) + H+ + Malonyl-[acyl-carrier protein] => 3-Oxotetradecanoyl-[acyl-carrier protein] + acyl carrier protein + CO2  (cytosol)
   Genes: ((HMPREF1017_RS06490 or HMPREF1017_RS09110) and (HMPREF1017_RS09645 or HMPREF1017_RS01165 or HMPREF1017_RS09655)) or HMPREF1017_RS09685 or HMPREF1017_RS02445

99. 3-oxoacyl-[acyl-carrier-protein] reductase (n-C14:0) (3OAR140), EC 1.1.1.100
   3-Oxotetradecanoyl-[acyl-carrier protein] + H+ + NADPH <=> (R)-3-Hydroxytetradecanoyl-[acyl-carrier protein] + NADP+  (cytosol)
   Genes: HMPREF1017_RS11910 or HMPREF1017_RS09640 or HMPREF1017_RS03775 or HMPREF1017_RS09690

100. 3-hydroxyacyl-[acyl-carrier-protein] dehydratase (n-C14:0) (3HAD140), EC 4.2.1.59
   (R)-3-Hydroxytetradecanoyl-[acyl-carrier protein] => H2O + trans-Tetradec-2-enoyl-[acyl-carrier protein]  (cytosol)

101. enoyl-[acyl-carrier-protein] reductase (NADH) (n-C14:0) (EAR140x), EC 1.3.1.9
   H+ + NADH + trans-Tetradec-2-enoyl-[acyl-carrier protein] => Myristoyl-ACP (n-C14:0ACP) + NAD+  (cytosol)
   Genes: HMPREF1017_RS13835

102. 3-oxoacyl-[acyl-carrier-protein] synthase (n-C16:0) (3OAS160), EC 2.3.1.41
   H+ + Malonyl-[acyl-carrier protein] + Myristoyl-ACP (n-C14:0ACP) => 3-Oxohexadecanoyl-[acyl-carrier protein] + acyl carrier protein + CO2  (cytosol)
   Genes: ((HMPREF1017_RS09110 or HMPREF1017_RS06490) and (HMPREF1017_RS09655 or HMPREF1017_RS09645 or HMPREF1017_RS01165)) or HMPREF1017_RS09685 or HMPREF1017_RS02445

103. 3-oxoacyl-[acyl-carrier-protein] reductase (n-C16:0) (3OAR160), EC 1.1.1.100
   3-Oxohexadecanoyl-[acyl-carrier protein] + H+ + NADPH <=> R-3-hydroxypalmitoyl-[acyl-carrier protein] + NADP+  (cytosol)
   Genes: HMPREF1017_RS09690 or HMPREF1017_RS03775 or HMPREF1017_RS09640 or HMPREF1017_RS11910

104. 3-hydroxyacyl-[acyl-carrier-protein] dehydratase (n-C16:0) (3HAD160), EC 4.2.1.59
   R-3-hydroxypalmitoyl-[acyl-carrier protein] => H2O + trans-Hexadec-2-enoyl-[acyl-carrier protein]  (cytosol)

105. enoyl-[acyl-carrier-protein] reductase (NADH) (n-C16:0) (EAR160x), EC 1.3.1.9
   H+ + NADH + trans-Hexadec-2-enoyl-[acyl-carrier protein] => NAD+ + Palmitoyl-ACP (n-C16:0ACP)  (cytosol)
   Genes: HMPREF1017_RS13835

106. 3-oxoacyl-[acyl-carrier-protein] synthase (n-C18:0) (3OAS180), EC 2.3.1.41
   H+ + Malonyl-[acyl-carrier protein] + Palmitoyl-ACP (n-C16:0ACP) => 3-Oxooctadecanoyl-[acyl-carrier protein] + acyl carrier protein + CO2  (cytosol)
   Genes: (HMPREF1017_RS09645 or HMPREF1017_RS01165 or HMPREF1017_RS09655) and (HMPREF1017_RS09110 or HMPREF1017_RS06490)

107. 3-oxoacyl-[acyl-carrier-protein] reductase (n-C18:0) (3OAR180), EC 1.1.1.100
   3-Oxooctadecanoyl-[acyl-carrier protein] + H+ + NADPH <=> (R)-3-Hydroxyoctadecanoyl-[acyl-carrier protein] + NADP+  (cytosol)
   Genes: HMPREF1017_RS09640 or HMPREF1017_RS11910 or HMPREF1017_RS09690 or HMPREF1017_RS03775

108. 3-hydroxyacyl-[acyl-carrier-protein] dehydratase (n-C18:0) (3HAD180), EC 4.2.1.59
   (R)-3-Hydroxyoctadecanoyl-[acyl-carrier protein] => H2O + trans-octadec-2-enoyl-[acyl-carrier protein]  (cytosol)

109. enoyl-[acyl-carrier-protein] reductase (NADH) (n-C18:0) (EAR180x), EC 1.3.1.9
   H+ + NADH + trans-octadec-2-enoyl-[acyl-carrier protein] => NAD+ + Octadecanoyl-ACP (n-C18:0ACP)  (cytosol)
   Genes: HMPREF1017_RS13835

110. Palmitoyl Coenzyme A Hydrolase (RE0577C)
   arachidyl coenzyme A + H2O <=> arachidate + CoA + H+  (cytosol)
   Genes: Bovatus_RS19920 or HMPREF1017_RS09700